EMBL GEMs Eubacterium limosum ATCC 8486: Glycolysis / Gluconeogenesis
Organism: Eubacterium limosum ATCC 8486
19 reactions and 28 genes.
The model file names no subsystems; reactions are grouped by the subsystem or pathway that their identifiers have in BiGG, VMH, KEGG or MetaCyc, so a group may be only a fragment of its pathway.

reaction | equation | compartment | EC | gene rule | PMID
Alcohol dehydrogenase (ethanol, NADP) | Ethanol + NADP+ <-> Acetaldehyde + H+ + NADPH | cytosol | 1.1.1.1, 1.1.1.184, 1.1.1.2 | WP_038353114.1 | -
Enolase | D-Glycerate 2-phosphate <-> H2O + Phosphoenolpyruvate | cytosol | 4.2.1.11 | eno [WP_038353181_1] | -
Pyruvate kinase | ADP + H+ + Phosphoenolpyruvate -> ATP + Pyruvate | cytosol | 2.7.1.40 | pyk [WP_013381358_1] | -
Phosphoglycerate mutase | D-Glycerate 2-phosphate <-> 3-Phospho-D-glycerate | cytosol | 5.4.2.12 | gpmI [WP_038350857_1] or B2M23_RS01385 [WP_038350984_1] or B2M23_RS02165 [WP_038351109_1] or gpmA [WP_038351252_1] | -
Phosphoglycerate kinase | 3-Phospho-D-glycerate + ATP <-> 3-Phospho-D-glyceroyl phosphate + ADP | cytosol | 2.7.2.3 | WP_038350859.1 | -
Glyceraldehyde-3-phosphate dehydrogenase | Glyceraldehyde 3-phosphate + NAD+ + Phosphate <-> 3-Phospho-D-glyceroyl phosphate + H+ + NADH | cytosol | 1.2.1.59 | gap [WP_038350860_1] | -
Fructose 6-phosphate aldolase | D-Fructose 6-phosphate <-> Dihydroxyacetone + Glyceraldehyde 3-phosphate | cytosol | 4.1.2 | B2M23_RS05665 [WP_038352031_1] | -
Fructose-bisphosphate aldolase | D-Fructose 1,6-bisphosphate <-> Dihydroxyacetone phosphate + Glyceraldehyde 3-phosphate | cytosol | 4.1.2.13 | fba [WP_013379100_1] or B2M23_RS19030 [WP_038351439_1] or lsrF [WP_038352010_1] or fba [WP_038352673_1] or B2M23_RS09035 [WP_038352791_1] or B2M23_RS06935 [WP_038353685_1] | -
Triose-phosphate isomerase | Dihydroxyacetone phosphate <-> Glyceraldehyde 3-phosphate | cytosol | 5.3.1.1 | tpiA [WP_038350858_1] or WP_038350859.1 or WP_038351075.1 or B2M23_RS19025 [WP_038351440_1] | -
Fructose-bisphosphatase | D-Fructose 1,6-bisphosphate + H2O -> D-Fructose 6-phosphate + Phosphate | cytosol | 3.1.3.11 | B2M23_RS02130 [WP_038351103_1] | -
Phosphofructokinase | ATP + D-Fructose 6-phosphate -> ADP + D-Fructose 1,6-bisphosphate + H+ | cytosol | 2.7.1.11 | pfkA [WP_013381359_1] | -
Glucose-6-phosphate isomerase | D-Glucose 6-phosphate <-> D-Fructose 6-phosphate | cytosol | 5.3.1.9 | B2M23_RS14760 [WP_038354178_1] | -
Glucose-6-phosphate phosphatase | D-Glucose 6-phosphate + H2O -> D-Glucose + Phosphate | cytosol | 3.1.3.9 | WP_052237284.1 | -
Hexokinase (D-glucose:ATP) | ATP + D-Glucose -> ADP + D-Glucose 6-phosphate + H+ | cytosol | 2.7.1.2 | B2M23_RS02040 [WP_038351090_1] | -
1,4-alpha-glucan branching enzyme (glycogen -> bglycogen) | Glycogen -> Branching glycogen | cytosol | 2.4.1.18 | glgB [WP_038350869_1] or glgB [WP_038353078_1] | -
Glycogen debranching enzyme (bglycogen -> glycogen) | Branching glycogen -> Glycogen | cytosol | 2.4.1.18 | - | -
Glycogen phosphorylase | Glycogen + Phosphate -> D-Glucose 1-phosphate | cytosol | - | B2M23_RS13390 [WP_038350746_1] or glgB [WP_038353078_1] | -
Glucose-1-phosphate adenylyltransferase | ATP + D-Glucose 1-phosphate + H+ -> ADPglucose + Diphosphate | cytosol | 2.7.7.27 | glgD [WP_038353081_1] or B2M23_RS07155 [WP_081571133_1] | -
Glycogen synthase (ADPGlc) | ADPglucose -> ADP + Glycogen + H+ | cytosol | 2.4.1.21 | glgA [WP_038353082_1] | -